One subsystem of Path2Models BMID000000142670, a genome-scale metabolic model of Blattabacterium sp. (Blaberus giganteus): 24 reactions and 10 genes.
The model assigns no subsystems; reactions are grouped by the KEGG pathway of their KEGG reaction, so a group may be only a fragment of its pathway. Arrows are two-way because the pipeline did not curate directions.

reaction | equation | compartment | EC | gene rule | PMID
5,10-Methylenetetrahydrofolate:dUMP C-methyltransferase | (6R)-5,10-methylenetetrahydrofolate + dUMP ⇌ dTMP + dihydrofolate(2-) | intracellular | 2.1.1.45 | BGIGA_138 | -
5,6,7,8-tetrahydrofolate:NAD+ oxidoreductase | H(+) + NADH(2-) + dihydrofolate(2-) ⇌ (6S)-5,6,7,8-tetrahydrofolate + NAD(+) | intracellular | 1.5.1.3 | BGIGA_187 | -
dihydrofolate:NAD+ oxidoreductase | H(+) + NADH(2-) + folate ⇌ dihydrofolate(2-) + NAD(+) | intracellular | 1.5.1.3 | BGIGA_187 | -
5,6,7,8-tetrahydrofolate:NADP+ oxidoreductase | H(+) + dihydrofolate(2-) + NADPH ⇌ NADP(+) + (6S)-5,6,7,8-tetrahydrofolate | intracellular | 1.5.1.3 | BGIGA_187 | -
dihydrofolate:NADP+ oxidoreductase | H(+) + NADPH + folate ⇌ dihydrofolate(2-) + NADP(+) | intracellular | 1.5.1.3 | BGIGA_187 | -
5-methyltetrahydrofolate:NADP+ oxidoreductase | H(+) + (6R)-5,10-methylenetetrahydrofolate + NADPH ⇌ 5-methyltetrahydrofolate(2-) + NADP(+) | intracellular | 1.5.1.20, 1.7.99.5 | BGIGA_191 | -
5-methyltetrahydrofolate:NAD+ oxidoreductase | H(+) + NADH(2-) + (6R)-5,10-methylenetetrahydrofolate ⇌ 5-methyltetrahydrofolate(2-) + NAD(+) | intracellular | 1.5.1.20 | BGIGA_191 | -
5-Methyltetrahydrofolate:L-homocysteine S-methyltransferase | L-methionine zwitterion + (6S)-5,6,7,8-tetrahydrofolate ⇌ homocysteine zwitterion + 5-methyltetrahydrofolate(2-) | intracellular | 2.1.1.13, 2.1.1.14 | BGIGA_512 | -
5-methyltetrahydrofolate:ferredoxin oxidoreductase | 2 H(+) + 2 reduced ferredoxin + (6R)-5,10-methylenetetrahydrofolate ⇌ 2 oxidized ferredoxin + 5-methyltetrahydrofolate(2-) | intracellular | 1.5.7.1 | BGIGA_191 | -
5,6,7,8-tetrahydrofolate:NAD+ oxidoreductase | 2 H(+) + 2 NADH(2-) + folate ⇌ (6S)-5,6,7,8-tetrahydrofolate + 2 NAD(+) | intracellular | 1.5.1.3 | BGIGA_187 | -
5,10-methylenetetrahydrofolate:NAD+ oxidoreductase | (6R)-5,10-methylenetetrahydrofolate + NAD(+) ⇌ NADH(2-) + (6R)-5,10-methenyltetrahydrofolate | intracellular | 1.5.1.15, 1.5.1.5 | BGIGA_194 | -
R04326 | H2O + N(1)-(5-phospho-D-ribosyl)glycinamide(1-) + (6R)-5,10-methenyltetrahydrofolate ⇌ 2 H(+) + N(2)-formyl-N(1)-(5-phospho-D-ribosyl)glycinamide(2-) + (6S)-5,6,7,8-tetrahydrofolate | intracellular | 2.1.2.2 | BGIGA_155 | -
10-Formyltetrahydrofolate:5'-phosphoribosylglycinamide formyltransferase | H(+) + N(2)-formyl-N(1)-(5-phospho-D-ribosyl)glycinamide(2-) + (6S)-5,6,7,8-tetrahydrofolate ⇌ 10-formyltetrahydrofolate(2-) + N(1)-(5-phospho-D-ribosyl)glycinamide(1-) | intracellular | 2.1.2.2 | BGIGA_155 or BGIGA_156 | -
10-Formyltetrahydrofolate:5'-phosphoribosyl-5-amino-4-imidazolecarboxamide formyltransferase | 10-formyltetrahydrofolate(2-) + 5-amino-1-(5-phospho-D-ribosyl)imidazole-4-carboxamide(2-) ⇌ 5-formamido-1-(5-phospho-D-ribosyl)imidazole-4-carboxamide(2-) + (6S)-5,6,7,8-tetrahydrofolate | intracellular | 2.1.2.3 | BGIGA_156 or BGIGA_155 | -
S-aminomethyldihydrolipoylprotein:(6S)-tetrahydrofolate aminomethyltransferase (ammonia-forming) | NH4(+) + dihydrolipoylprotein + (6R)-5,10-methylenetetrahydrofolate ⇌ (6S)-5,6,7,8-tetrahydrofolate + S(8)-aminomethyldihydrolipoylprotein | intracellular | 2.1.2.10 | BGIGA_438 | -
10-Formyltetrahydrofolate:L-methionyl-tRNA N-formyltransferase | (6S)-5,6,7,8-tetrahydrofolate + N-formylmethionyl-tRNA(fMet) ⇌ 10-formyltetrahydrofolate(2-) + Met-tRNA(Met) | intracellular | 2.1.2.9 | BGIGA_574 | -
5,10-Methenyltetrahydrofolate 5-hydrolase (decyclizing) | H2O + (6R)-5,10-methenyltetrahydrofolate ⇌ H(+) + 10-formyltetrahydrofolate(2-) | intracellular | 3.5.4.9, 6.3.4.3 | BGIGA_194 | -
Formate:tetrahydrofolate ligase (ADP-forming) | ATP + formate + (6S)-5,6,7,8-tetrahydrofolate ⇌ 10-formyltetrahydrofolate(2-) + ADP + phosphate | intracellular | 3.5.4.9, 6.3.4.3 | BGIGA_155 or BGIGA_156 | -
5,6,7,8-tetrahydrofolate:NADP+ oxidoreductase | 2 H(+) + 2 NADPH + folate ⇌ 2 NADP(+) + (6S)-5,6,7,8-tetrahydrofolate | intracellular | 1.5.1.3 | BGIGA_187 | -
5,10-methylenetetrahydrofolate:NADP+ oxidoreductase | (6R)-5,10-methylenetetrahydrofolate + NADP(+) ⇌ (6R)-5,10-methenyltetrahydrofolate + NADPH | intracellular | 1.5.1.5 | BGIGA_194 | -
5-Formyltetrahydrofolate cyclo-ligase (ADP-forming) | H(+) + ATP + 5-Formyltetrahydrofolate ⇌ H(+) + (6R)-5,10-methenyltetrahydrofolate + ADP + phosphate | intracellular | 6.3.3.2 | BGIGA_496 | -
S-Aminomethyldihydrolipoylprotein:(6S)-tetrahydrofolate aminomethyltransferase (ammonia-forming) | H2O + (6R)-5,10-methenyltetrahydrofolate ⇌ H(+) + 5-Formyltetrahydrofolate | intracellular | 2.1.2.10 | BGIGA_438 | -
5,10-Methylenetetrahydrofolate:glycine hydroxymethyltransferase | (6R)-5,10-methylenetetrahydrofolate + H2O + glycine ⇌ L-serine + (6S)-5,6,7,8-tetrahydrofolate | intracellular | 2.1.2.1 | BGIGA_438 | -
5,10-Methylenetetrahydrofolate:D-alanine 2-hydroxymethyltransferase | D-alanine zwitterion + (6R)-5,10-methylenetetrahydrofolate + H2O ⇌ 2-methylserine zwitterion + (6S)-5,6,7,8-tetrahydrofolate | intracellular | 2.1.2.7 | BGIGA_438 | -

Genes: BGIGA_155, BGIGA_156, BGIGA_138, BGIGA_438, BGIGA_187, BGIGA_191, BGIGA_194, BGIGA_496, BGIGA_574, BGIGA_512

Subsystem: One carbon pool by folate